One subsystem of metacyc_16_0_correct_with_REVERSE (sthiele/pyasp), a genome-scale metabolic model of an organism or community that the file does not name: 5 reactions.
The model file names no subsystems; reactions are grouped by the subsystem or pathway that their identifiers have in BiGG, VMH, KEGG or MetaCyc, so a group may be only a fragment of its pathway.

1. R08825
   L-tyrosine: C9H11NO3 + betalamate: C9H7NO5 -> H+: H + portulacaxanthin II: C18H15N2O7 + H2O: H2O  (CCO-CYTOSOL)

2. RXN-8488
   H+: H + portulacaxanthin II: C18H15N2O7 + oxygen: O2 + L-ascorbate: C6H7O6 -> dopaxanthin: C18H15N2O8 + H2O: H2O + L-dehydro-ascorbate: C6H6O6  (CCO-CYTOSOL)

3. dopaxanthin:oxygen oxidoreductase
   2 dopaxanthin: C18H15N2O8 + oxygen: O2 -> 2 dopaxanthin quinone: C18H13N2O8 + 2 H2O: H2O  (CCO-CYTOSOL)

4. R08829
   H+: H + dopaxanthin quinone: C18H13N2O8 -> betanidin: C18H14N2O8  (CCO-CYTOSOL)

5. R08827
   L-dopa: C9H11NO4 + betalamate: C9H7NO5 -> H+: H + dopaxanthin: C18H15N2O8 + H2O: H2O  (CCO-CYTOSOL)

Subsystem: betaxanthin biosynthesis (via dopaxanthin)